One subsystem of Lactobacillus acetotolerans strain UBA5347 (Tjmoutinho/Lactobacillus), a genome-scale metabolic model of Lactobacillus acetotolerans: 30 reactions and 27 genes.
The model file names no subsystems; reactions are grouped by the subsystem or pathway that their identifiers have in BiGG, VMH, KEGG or MetaCyc, so a group may be only a fragment of its pathway.

1. ATP:CMP phosphotransferase, EC 2.7.4.14, 2.7.4.25
   ATP + CMP + H+ <=> ADP + CDP  (cytosol)
   Genes: 1600_._20_._peg_._234

2. ATP:dCMP phosphotransferase, EC 2.7.4.14, 2.7.4.25
   ATP + H+ + dCMP <=> ADP + dCDP  (cytosol)
   Genes: 1600_._20_._peg_._234

3. dCMP aminohydrolase, EC 3.5.4.12
   H2O + H+ + dCMP => NH3 + dUMP  (cytosol)
   Genes: 1600_._20_._peg_._1037

4. ATP:deoxyuridine 5'-phosphotransferase, EC 2.7.1.21
   ATP + Deoxyuridine <=> ADP + H+ + dUMP  (cytosol)
   Genes: 1600_._20_._peg_._358

5. ATP:dUMP phosphotransferase, EC 2.7.4.4, 2.7.4.9
   ATP + H+ + dUMP <=> ADP + dUDP  (cytosol)
   Genes: 1600_._20_._peg_._581

6. 5,10-Methylenetetrahydrofolate:dUMP C-methyltransferase, EC 2.1.1.45
   5-10-Methylenetetrahydrofolate + dUMP => dTMP + Dihydrofolate  (cytosol)
   Genes: 1600_._20_._peg_._400

7. ATP:thymidine 5'-phosphotransferase, EC 2.7.1.21
   ATP + Thymidine <=> ADP + H+ + dTMP  (cytosol)
   Genes: 1600_._20_._peg_._358

8. ATP:dTMP phosphotransferase, EC 2.7.4.12, 2.7.4.13, 2.7.4.9
   ATP + H+ + dTMP <=> ADP + dTDP  (cytosol)
   Genes: 1600_._20_._peg_._1005

9. Orotidine-5'-phosphate:diphosphate phospho-alpha-D-ribosyl-transferase, EC 2.4.2.10
   PRPP + Orotate => PPi + H+ + Orotidylic acid  (cytosol)
   Genes: 1600_._20_._peg_._1251

10. ITP:cytidine 5'-phosphotransferase, EC 2.7.1.48
   ITP + Cytidine <=> CMP + H+ + IDP  (cytosol)
   Genes: 1600_._20_._peg_._234

11. ITP:uridine 5'-phosphotransferase, EC 2.7.1.48
   ITP + Uridine <=> H+ + IDP + UMP  (cytosol)
   Genes: 1600_._20_._peg_._1105

12. GTP:uridine 5'-phosphotransferase, EC 2.7.1.48
   GTP + Uridine <=> GDP + H+ + UMP  (cytosol)
   Genes: 1600_._20_._peg_._1105

13. ATP:UMP phosphotransferase, EC 2.7.4.14, 2.7.4.22, 2.7.4.4
   ATP + H+ + UMP <=> ADP + UDP  (cytosol)
   Genes: 1600_._20_._peg_._747 or 1600_._20_._peg_._581

14. ATP:uridine 5'-phosphotransferase, EC 2.7.1.48
   ATP + Uridine <=> ADP + H+ + UMP  (cytosol)
   Genes: 1600_._20_._peg_._1105

15. GTP:cytidine 5'-phosphotransferase, EC 2.7.1.-, 2.7.1.48
   GTP + Cytidine <=> GDP + CMP + H+  (cytosol)
   Genes: 1600_._20_._peg_._1105

16. 2',3'-Cyclic CMP 3'-nucleotidohydrolase, EC 3.1.4.16
   H2O + 2',3'-Cyclic CMP => H+ + 3'-CMP  (cytosol)
   Genes: 1600_._20_._peg_._247

17. 2',3'-Cyclic UMP 3'-nucleotidohydrolase, EC 3.1.4.16
   H2O + 2',3'-Cyclic UMP => H+ + 3'-UMP  (cytosol)
   Genes: 1600_._20_._peg_._247

18. UTP:L-glutamine amido-ligase (ADP-forming), EC 6.3.4.2
   H2O + ATP + L-Glutamine + UTP => ADP + Phosphate + L-Glutamate + CTP + 2 H+  (cytosol)
   Genes: 1600_._20_._peg_._447 or 1600_._20_._peg_._51

19. UTP:ammonia ligase(ADP-forming), EC 6.3.4.2
   ATP + NH3 + UTP <=> ADP + Phosphate + CTP + 2 H+  (cytosol)
   Genes: 1600_._20_._peg_._447 or 1600_._20_._peg_._51

20. 2'-Deoxyuridine 5'-triphosphate:oxydized-thioredoxin 2'-oxidoreductase, EC 1.17.4.2
   CTP + trdrd => H2O + dCTP + trdox  (cytosol)

21. NADPH:oxidized-thioredoxin oxidoreductase, EC 1.6.4.5, 1.8.1.9
   NADPH + H+ + trdox <=> NADP + trdrd  (cytosol)
   Genes: 1600_._20_._peg_._121 or 1600_._20_._peg_._518

22. hydrogen-carbonate:L-glutamine amido-ligase (ADP-forming, carbamate-phosphorylating), EC 6.3.5.5
   H2O + 2 ATP + L-Glutamine + H2CO3 => 2 ADP + Phosphate + L-Glutamate + 2 H+ + Carbamoylphosphate  (cytosol)
   Genes: (1600_._20_._peg_._1044 or 1600_._20_._peg_._172 or 1600_._20_._peg_._873) and (1600_._20_._peg_._173 or 1600_._20_._peg_._874)

23. ATP:cytidine 5'-phosphotransferase, EC 2.7.1.-, 2.7.1.213, 2.7.1.48
   ATP + Cytidine <=> ADP + CMP + H+  (cytosol)
   Genes: 1600_._20_._peg_._1105

24. UTP:cytidine 5'-phosphotransferase, EC 2.7.1.48
   UTP + Cytidine <=> UDP + CMP + H+  (cytosol)
   Genes: 1600_._20_._peg_._1105

25. Deoxycytidine aminohydrolase, EC 3.5.4.14, 3.5.4.5
   H2O + H+ + Deoxycytidine => NH3 + Deoxyuridine  (cytosol)
   Genes: 1600_._20_._peg_._589

26. Cytidine aminohydrolase, EC 3.5.4.5
   H2O + H+ + Cytidine => NH3 + Uridine  (cytosol)
   Genes: 1600_._20_._peg_._589

27. Uridine:phosphate alpha-D-ribosyltransferase, EC 2.4.2.2, 2.4.2.3
   Phosphate + Uridine <=> Uracil + Ribose 1-phosphate  (cytosol)
   Genes: 1600_._20_._peg_._56

28. uracil hydro-lyase (adding D-ribose 5-phosphate;pseudouridine-5'-phosphate-forming), EC 3.2.-.-, 4.2.1.70
   Uracil + ribose-5-phosphate => H2O + Pseudouridine 5'-phosphate  (cytosol)
   Genes: 1600_._20_._peg_._174 and 1600_._20_._peg_._237

29. UMP:diphosphate phospho-alpha-D-ribosyltransferase, EC 2.4.2.9
   Uracil + PRPP => PPi + H+ + UMP  (cytosol)
   Genes: 1600_._20_._peg_._304 and 1600_._20_._peg_._362

30. dUTP nucleotidohydrolase, EC 3.6.1.19, 3.6.1.23
   H2O + dUTP => PPi + 2 H+ + dUMP  (cytosol)
   Genes: 1600_._20_._peg_._1265 or 1600_._20_._peg_._1027

Genes: 1600_._20_._peg_._234, 1600_._20_._peg_._1037, 1600_._20_._peg_._1251, 1600_._20_._peg_._1105, 1600_._20_._peg_._247, 1600_._20_._peg_._358, 1600_._20_._peg_._174, 1600_._20_._peg_._237, 1600_._20_._peg_._304, 1600_._20_._peg_._362, 1600_._20_._peg_._447, 1600_._20_._peg_._51, 1600_._20_._peg_._1044, 1600_._20_._peg_._172, 1600_._20_._peg_._873, 1600_._20_._peg_._173, 1600_._20_._peg_._874, 1600_._20_._peg_._56, 1600_._20_._peg_._581, 1600_._20_._peg_._589, 1600_._20_._peg_._747, 1600_._20_._peg_._1265, 1600_._20_._peg_._1027, 1600_._20_._peg_._1005, 1600_._20_._peg_._121, 1600_._20_._peg_._518, 1600_._20_._peg_._400

Subsystem: Pyrimidine metabolism